Transport, flagella in Chlamydomonas reinhardtii
Subsystem of all_models_refined (auz107/DS_Lab), a genome-scale metabolic model of Chlamydomonas reinhardtii. It holds 7 reactions and 6 genes.

1. NADPH transport, flagella
   NADPH [cytosol] <-> NADPH [flagellum]

2. NADP transport, flagella
   NADP+ [cytosol] <-> NADP+ [flagellum]

3. oxaloacetate transport via diffusion, flagellum, EC 5.3.2.2
   Oxaloacetate [cytosol] <-> Oxaloacetate [flagellum]

4. fdp transport, flagellar
   beta-D-Fructose 1,6-bisphosphate [cytosol] <-> beta-D-Fructose 1,6-bisphosphate [flagellum]

5. H2O periplasm transport
   H2O [cytosol] <-> H2O [flagellum]
   Genes: CRv4_Au5.s12.g4049.t1 or CRv4_Au5.s17.g7269.t1

6. Phosphate transport, periplasm
   H+ [cytosol] + Phosphate [cytosol] <-> H+ [flagellum] + Phosphate [flagellum]
   Genes: CRv4_Au5.s16.g6787.t1 or CRv4_Au5.s16.g6789.t1 or CRv4_Au5.s2.g8307.t1 or CRv4_Au5.s2.g9694.t1

7. pyruvate transport by free diffusion, flagellar
   Pyruvate [cytosol] <-> Pyruvate [flagellum]

Genes: CRv4_Au5.s12.g4049.t1, CRv4_Au5.s17.g7269.t1, CRv4_Au5.s16.g6787.t1, CRv4_Au5.s16.g6789.t1, CRv4_Au5.s2.g8307.t1, CRv4_Au5.s2.g9694.t1